iLB1027_lipid (pwendering/respiration_modelling): Triacylglycerol degradation (part 2 of 4)
Organism: an organism or community that the file does not name
171 reactions and 12 genes.

46. Triacylglycerol acylhydrolase (14:0/20:5(5Z,8Z,11Z,14Z,17Z)/20:4(5Z,8Z,11Z,14Z)) (TAGAH_MYRS_EPA_ARA_c), EC 3.1.1.3
   H2O + Triacylglycerol (14:0/20:5(5Z,8Z,11Z,14Z,17Z)/20:4(5Z,8Z,11Z,14Z)) → H+ + 1,2-Diacyl-sn-glycerol(14:0/20:5(5Z,8Z,11Z,14Z,17Z)) + (5Z,8Z,11Z,14Z)-eicosatetraenoic acid  (cytoplasm)
   Genes: (300209) or (300343) or (309283) or (304803) or (303351) or (303272) or (302917)
   Note: Based on homology. 309283 or 304803 are SDP-1 like enzymes that work on TAG and DAG but not MAG according to DOI 10.1105/tpc.105.040543. 308579 and 305547 may be sn-1 specific DAG lipases. 302917 has homology to Thaps3_264297 and is well characterized in DOI 10.1073/pnas.1309299110. It is down regulated during stress induced lipid accumulation. Has lipase, phospholipase and LPAAT activity.

47. Triacylglycerol acylhydrolase (14:0/20:5(5Z,8Z,11Z,14Z,17Z)/14:0) (TAGAH_MYRS_EPA_MYRS_c), EC 3.1.1.3
   H2O + Triacylglycerol (14:0/20:5(5Z,8Z,11Z,14Z,17Z)/14:0) → H+ + Tetradecanoate (C14:0) + 1,2-Diacyl-sn-glycerol(14:0/20:5(5Z,8Z,11Z,14Z,17Z))  (cytoplasm)
   Genes: (300209) or (300343) or (309283) or (304803) or (303351) or (303272) or (302917)
   Note: Based on homology. 309283 or 304803 are SDP-1 like enzymes that work on TAG and DAG but not MAG according to DOI 10.1105/tpc.105.040543. 308579 and 305547 may be sn-1 specific DAG lipases. 302917 has homology to Thaps3_264297 and is well characterized in DOI 10.1073/pnas.1309299110. It is down regulated during stress induced lipid accumulation. Has lipase, phospholipase and LPAAT activity.

48. Triacylglycerol acylhydrolase (18:1(9Z)/16:0/16:1(9Z)) (TAGAH_OLE_PALM_HDE_c), EC 3.1.1.3
   H2O + Triacylglycerol (18:1(9Z)/16:0/16:1(9Z)) → H+ + (9Z)-hexadecenoate + 1,2-Diacyl-sn-glycerol(18:1(9Z)/16:0)  (cytoplasm)
   Genes: (300209) or (300343) or (309283) or (304803) or (303351) or (303272) or (302917)
   Note: Based on homology. 309283 or 304803 are SDP-1 like enzymes that work on TAG and DAG but not MAG according to DOI 10.1105/tpc.105.040543. 308579 and 305547 may be sn-1 specific DAG lipases. 302917 has homology to Thaps3_264297 and is well characterized in DOI 10.1073/pnas.1309299110. It is down regulated during stress induced lipid accumulation. Has lipase, phospholipase and LPAAT activity.

49. Triacylglycerol acylhydrolase (16:1(9Z)/20:4(5Z,8Z,11Z,14Z)/16:0) (TAGAH_HDE_ARA_PALM_c), EC 3.1.1.3
   H2O + Triacylglycerol (16:1(9Z)/20:4(5Z,8Z,11Z,14Z)/16:0) → H+ + Hexadecanoate (C16:0) + 1,2-Diacyl-sn-glycerol(16:1(9Z)/20:4(5Z,8Z,11Z,14Z))  (cytoplasm)
   Genes: (300209) or (300343) or (309283) or (304803) or (303351) or (303272) or (302917)
   Note: Based on homology. 309283 or 304803 are SDP-1 like enzymes that work on TAG and DAG but not MAG according to DOI 10.1105/tpc.105.040543. 308579 and 305547 may be sn-1 specific DAG lipases. 302917 has homology to Thaps3_264297 and is well characterized in DOI 10.1073/pnas.1309299110. It is down regulated during stress induced lipid accumulation. Has lipase, phospholipase and LPAAT activity.

50. Triacylglycerol acylhydrolase (16:1(9Z)/14:0/16:0) (TAGAH_HDE_MYRS_PALM_c), EC 3.1.1.3
   H2O + Triacylglycerol (16:1(9Z)/14:0/16:0) → H+ + Hexadecanoate (C16:0) + 1,2-Diacyl-sn-glycerol(16:1(9Z)/14:0)  (cytoplasm)
   Genes: (300209) or (300343) or (309283) or (304803) or (303351) or (303272) or (302917)
   Note: Based on homology. 309283 or 304803 are SDP-1 like enzymes that work on TAG and DAG but not MAG according to DOI 10.1105/tpc.105.040543. 308579 and 305547 may be sn-1 specific DAG lipases. 302917 has homology to Thaps3_264297 and is well characterized in DOI 10.1073/pnas.1309299110. It is down regulated during stress induced lipid accumulation. Has lipase, phospholipase and LPAAT activity.

51. Triacylglycerol acylhydrolase (16:0/16:0/16:0) (TAGAH_PALM_PALM_PALM_c), EC 3.1.1.3
   H2O + Triacylglycerol (16:0/16:0/16:0) → H+ + Hexadecanoate (C16:0) + 1,2-Diacyl-sn-glycerol(16:0/16:0)  (cytoplasm)
   Genes: (300209) or (300343) or (309283) or (304803) or (303351) or (303272) or (302917)
   Note: Based on homology. 309283 or 304803 are SDP-1 like enzymes that work on TAG and DAG but not MAG according to DOI 10.1105/tpc.105.040543. 308579 and 305547 may be sn-1 specific DAG lipases. 302917 has homology to Thaps3_264297 and is well characterized in DOI 10.1073/pnas.1309299110. It is down regulated during stress induced lipid accumulation. Has lipase, phospholipase and LPAAT activity.

52. Triacylglycerol acylhydrolase (16:0/20:5(5Z,8Z,11Z,14Z,17Z)/20:4(5Z,8Z,11Z,14Z)) (TAGAH_PALM_EPA_ARA_c), EC 3.1.1.3
   H2O + Triacylglycerol (16:0/20:5(5Z,8Z,11Z,14Z,17Z)/20:4(5Z,8Z,11Z,14Z)) → H+ + 1,2-Diacyl-sn-glycerol(16:0/20:5(5Z,8Z,11Z,14Z,17Z)) + (5Z,8Z,11Z,14Z)-eicosatetraenoic acid  (cytoplasm)
   Genes: (300209) or (300343) or (309283) or (304803) or (303351) or (303272) or (302917)
   Note: Based on homology. 309283 or 304803 are SDP-1 like enzymes that work on TAG and DAG but not MAG according to DOI 10.1105/tpc.105.040543. 308579 and 305547 may be sn-1 specific DAG lipases. 302917 has homology to Thaps3_264297 and is well characterized in DOI 10.1073/pnas.1309299110. It is down regulated during stress induced lipid accumulation. Has lipase, phospholipase and LPAAT activity.

53. Diacylglycerol acylhydrolase (16:0/20:5(5Z,8Z,11Z,14Z,17Z)) (DAGAH_PALM_EPA_c), EC 3.1.1.3
   H2O + 1,2-Diacyl-sn-glycerol(16:0/20:5(5Z,8Z,11Z,14Z,17Z)) → H+ + (5Z,8Z,11Z,14Z,17Z)-eicosapentaenoic acid + 1-acylglycerol (16:0)  (cytoplasm)
   Genes: (300209) or (300343) or (309283) or (304803) or (308578) or (305547) or (302917)
   Note: Based on homology. 309283 or 304803 are SDP-1 like enzymes that work on TAG and DAG but not MAG according to DOI 10.1105/tpc.105.040543. 308579 and 305547 may be sn-1 specific DAG lipases. 302917 has homology to Thaps3_264297 and is well characterized in DOI 10.1073/pnas.1309299110. It is down regulated during stress induced lipid accumulation. Has lipase, phospholipase and LPAAT activity.

54. Triacylglycerol acylhydrolase (16:0/20:5(5Z,8Z,11Z,14Z,17Z)/18:3(6Z,9Z,12Z)) (TAGAH_PALM_EPA_GLNA_c), EC 3.1.1.3
   H2O + Triacylglycerol (16:0/20:5(5Z,8Z,11Z,14Z,17Z)/18:3(6Z,9Z,12Z)) → H+ + (6Z,9Z,12Z)-octadecatrienoic acid + 1,2-Diacyl-sn-glycerol(16:0/20:5(5Z,8Z,11Z,14Z,17Z))  (cytoplasm)
   Genes: (300209) or (300343) or (309283) or (304803) or (303351) or (303272) or (302917)
   Note: Based on homology. 309283 or 304803 are SDP-1 like enzymes that work on TAG and DAG but not MAG according to DOI 10.1105/tpc.105.040543. 308579 and 305547 may be sn-1 specific DAG lipases. 302917 has homology to Thaps3_264297 and is well characterized in DOI 10.1073/pnas.1309299110. It is down regulated during stress induced lipid accumulation. Has lipase, phospholipase and LPAAT activity.

55. Triacylglycerol acylhydrolase (16:1(9Z)/16:1(9Z)/18:3(6Z,9Z,12Z)) (TAGAH_HDE_HDE_GLNA_c), EC 3.1.1.3
   H2O + Triacylglycerol (16:1(9Z)/16:1(9Z)/18:3(6Z,9Z,12Z)) → H+ + (6Z,9Z,12Z)-octadecatrienoic acid + 1,2-Diacyl-sn-glycerol(16:1(9Z)/16:1(9Z))  (cytoplasm)
   Genes: (300209) or (300343) or (309283) or (304803) or (303351) or (303272) or (302917)
   Note: Based on homology. 309283 or 304803 are SDP-1 like enzymes that work on TAG and DAG but not MAG according to DOI 10.1105/tpc.105.040543. 308579 and 305547 may be sn-1 specific DAG lipases. 302917 has homology to Thaps3_264297 and is well characterized in DOI 10.1073/pnas.1309299110. It is down regulated during stress induced lipid accumulation. Has lipase, phospholipase and LPAAT activity.

56. Diacylglycerol acylhydrolase (16:1(9Z)/16:1(9Z)) (DAGAH_HDE_HDE_c), EC 3.1.1.3
   H2O + 1,2-Diacyl-sn-glycerol(16:1(9Z)/16:1(9Z)) → H+ + (9Z)-hexadecenoate + 1-acylglycerol (16:1(9Z))  (cytoplasm)
   Genes: (300209) or (300343) or (309283) or (304803) or (308578) or (305547) or (302917)
   Note: Based on homology. 309283 or 304803 are SDP-1 like enzymes that work on TAG and DAG but not MAG according to DOI 10.1105/tpc.105.040543. 308579 and 305547 may be sn-1 specific DAG lipases. 302917 has homology to Thaps3_264297 and is well characterized in DOI 10.1073/pnas.1309299110. It is down regulated during stress induced lipid accumulation. Has lipase, phospholipase and LPAAT activity.

57. Triacylglycerol acylhydrolase (16:0/20:5(5Z,8Z,11Z,14Z,17Z)/22:6(4Z,7Z,10Z,13Z,16Z,19Z)) (TAGAH_PALM_EPA_DHA_c), EC 3.1.1.3
   H2O + Triacylglycerol (16:0/20:5(5Z,8Z,11Z,14Z,17Z)/22:6(4Z,7Z,10Z,13Z,16Z,19Z)) → H+ + (4Z,7Z,10Z,13Z,16Z,19Z)-docosahexaenoate + 1,2-Diacyl-sn-glycerol(16:0/20:5(5Z,8Z,11Z,14Z,17Z))  (cytoplasm)
   Genes: (300209) or (300343) or (309283) or (304803) or (303351) or (303272) or (302917)
   Note: Based on homology. 309283 or 304803 are SDP-1 like enzymes that work on TAG and DAG but not MAG according to DOI 10.1105/tpc.105.040543. 308579 and 305547 may be sn-1 specific DAG lipases. 302917 has homology to Thaps3_264297 and is well characterized in DOI 10.1073/pnas.1309299110. It is down regulated during stress induced lipid accumulation. Has lipase, phospholipase and LPAAT activity.

58. Triacylglycerol acylhydrolase (16:0/20:5(5Z,8Z,11Z,14Z,17Z)/18:2(9Z,12Z)) (TAGAH_PALM_EPA_LNA_c), EC 3.1.1.3
   H2O + Triacylglycerol (16:0/20:5(5Z,8Z,11Z,14Z,17Z)/18:2(9Z,12Z)) → H+ + (9Z,12Z)-octadecadienoate + 1,2-Diacyl-sn-glycerol(16:0/20:5(5Z,8Z,11Z,14Z,17Z))  (cytoplasm)
   Genes: (300209) or (300343) or (309283) or (304803) or (303351) or (303272) or (302917)
   Note: Based on homology. 309283 or 304803 are SDP-1 like enzymes that work on TAG and DAG but not MAG according to DOI 10.1105/tpc.105.040543. 308579 and 305547 may be sn-1 specific DAG lipases. 302917 has homology to Thaps3_264297 and is well characterized in DOI 10.1073/pnas.1309299110. It is down regulated during stress induced lipid accumulation. Has lipase, phospholipase and LPAAT activity.

59. Triacylglycerol acylhydrolase (16:1(9Z)/16:1(9Z)/18:2(9Z,12Z)) (TAGAH_HDE_HDE_LNA_c), EC 3.1.1.3
   H2O + Triacylglycerol (16:1(9Z)/16:1(9Z)/18:2(9Z,12Z)) → H+ + (9Z,12Z)-octadecadienoate + 1,2-Diacyl-sn-glycerol(16:1(9Z)/16:1(9Z))  (cytoplasm)
   Genes: (300209) or (300343) or (309283) or (304803) or (303351) or (303272) or (302917)
   Note: Based on homology. 309283 or 304803 are SDP-1 like enzymes that work on TAG and DAG but not MAG according to DOI 10.1105/tpc.105.040543. 308579 and 305547 may be sn-1 specific DAG lipases. 302917 has homology to Thaps3_264297 and is well characterized in DOI 10.1073/pnas.1309299110. It is down regulated during stress induced lipid accumulation. Has lipase, phospholipase and LPAAT activity.

60. Triacylglycerol acylhydrolase (14:0/20:5(5Z,8Z,11Z,14Z,17Z)/16:0) (TAGAH_MYRS_EPA_PALM_c), EC 3.1.1.3
   H2O + Triacylglycerol (14:0/20:5(5Z,8Z,11Z,14Z,17Z)/16:0) → H+ + Hexadecanoate (C16:0) + 1,2-Diacyl-sn-glycerol(14:0/20:5(5Z,8Z,11Z,14Z,17Z))  (cytoplasm)
   Genes: (300209) or (300343) or (309283) or (304803) or (303351) or (303272) or (302917)
   Note: Based on homology. 309283 or 304803 are SDP-1 like enzymes that work on TAG and DAG but not MAG according to DOI 10.1105/tpc.105.040543. 308579 and 305547 may be sn-1 specific DAG lipases. 302917 has homology to Thaps3_264297 and is well characterized in DOI 10.1073/pnas.1309299110. It is down regulated during stress induced lipid accumulation. Has lipase, phospholipase and LPAAT activity.

61. Triacylglycerol acylhydrolase (18:1(9Z)/16:1(9Z)/16:1(9Z)) (TAGAH_OLE_HDE_HDE_c), EC 3.1.1.3
   H2O + Triacylglycerol (18:1(9Z)/16:1(9Z)/16:1(9Z)) → H+ + (9Z)-hexadecenoate + 1,2-Diacyl-sn-glycerol(18:1(9Z)/16:1(9Z))  (cytoplasm)
   Genes: (300209) or (300343) or (309283) or (304803) or (303351) or (303272) or (302917)
   Note: Based on homology. 309283 or 304803 are SDP-1 like enzymes that work on TAG and DAG but not MAG according to DOI 10.1105/tpc.105.040543. 308579 and 305547 may be sn-1 specific DAG lipases. 302917 has homology to Thaps3_264297 and is well characterized in DOI 10.1073/pnas.1309299110. It is down regulated during stress induced lipid accumulation. Has lipase, phospholipase and LPAAT activity.

62. Triacylglycerol acylhydrolase (16:1(9Z)/20:4(5Z,8Z,11Z,14Z)/16:1(9Z)) (TAGAH_HDE_ARA_HDE_c), EC 3.1.1.3
   H2O + Triacylglycerol (16:1(9Z)/20:4(5Z,8Z,11Z,14Z)/16:1(9Z)) → H+ + (9Z)-hexadecenoate + 1,2-Diacyl-sn-glycerol(16:1(9Z)/20:4(5Z,8Z,11Z,14Z))  (cytoplasm)
   Genes: (300209) or (300343) or (309283) or (304803) or (303351) or (303272) or (302917)
   Note: Based on homology. 309283 or 304803 are SDP-1 like enzymes that work on TAG and DAG but not MAG according to DOI 10.1105/tpc.105.040543. 308579 and 305547 may be sn-1 specific DAG lipases. 302917 has homology to Thaps3_264297 and is well characterized in DOI 10.1073/pnas.1309299110. It is down regulated during stress induced lipid accumulation. Has lipase, phospholipase and LPAAT activity.

63. Triacylglycerol acylhydrolase (16:0/16:1(9Z)/16:0) (TAGAH_PALM_HDE_PALM_c), EC 3.1.1.3
   H2O + Triacylglycerol (16:0/16:1(9Z)/16:0) → H+ + Hexadecanoate (C16:0) + 1,2-Diacyl-sn-glycerol(16:0/16:1(9Z))  (cytoplasm)
   Genes: (300209) or (300343) or (309283) or (304803) or (303351) or (303272) or (302917)
   Note: Based on homology. 309283 or 304803 are SDP-1 like enzymes that work on TAG and DAG but not MAG according to DOI 10.1105/tpc.105.040543. 308579 and 305547 may be sn-1 specific DAG lipases. 302917 has homology to Thaps3_264297 and is well characterized in DOI 10.1073/pnas.1309299110. It is down regulated during stress induced lipid accumulation. Has lipase, phospholipase and LPAAT activity.

64. Triacylglycerol acylhydrolase (16:1(9Z)/14:0/16:1(9Z)) (TAGAH_HDE_MYRS_HDE_c), EC 3.1.1.3
   H2O + Triacylglycerol (16:1(9Z)/14:0/16:1(9Z)) → H+ + (9Z)-hexadecenoate + 1,2-Diacyl-sn-glycerol(16:1(9Z)/14:0)  (cytoplasm)
   Genes: (300209) or (300343) or (309283) or (304803) or (303351) or (303272) or (302917)
   Note: Based on homology. 309283 or 304803 are SDP-1 like enzymes that work on TAG and DAG but not MAG according to DOI 10.1105/tpc.105.040543. 308579 and 305547 may be sn-1 specific DAG lipases. 302917 has homology to Thaps3_264297 and is well characterized in DOI 10.1073/pnas.1309299110. It is down regulated during stress induced lipid accumulation. Has lipase, phospholipase and LPAAT activity.

65. Triacylglycerol acylhydrolase (16:1(9Z)/20:5(5Z,8Z,11Z,14Z,17Z)/18:3(6Z,9Z,12Z)) (TAGAH_HDE_EPA_GLNA_c), EC 3.1.1.3
   H2O + Triacylglycerol (16:1(9Z)/20:5(5Z,8Z,11Z,14Z,17Z)/18:3(6Z,9Z,12Z)) → H+ + (6Z,9Z,12Z)-octadecatrienoic acid + 1,2-Diacyl-sn-glycerol(16:1(9Z)/20:5(5Z,8Z,11Z,14Z,17Z))  (cytoplasm)
   Genes: (300209) or (300343) or (309283) or (304803) or (303351) or (303272) or (302917)
   Note: Based on homology. 309283 or 304803 are SDP-1 like enzymes that work on TAG and DAG but not MAG according to DOI 10.1105/tpc.105.040543. 308579 and 305547 may be sn-1 specific DAG lipases. 302917 has homology to Thaps3_264297 and is well characterized in DOI 10.1073/pnas.1309299110. It is down regulated during stress induced lipid accumulation. Has lipase, phospholipase and LPAAT activity.

66. Diacylglycerol acylhydrolase (16:1(9Z)/20:5(5Z,8Z,11Z,14Z,17Z)) (DAGAH_HDE_EPA_c), EC 3.1.1.3
   H2O + 1,2-Diacyl-sn-glycerol(16:1(9Z)/20:5(5Z,8Z,11Z,14Z,17Z)) → H+ + (5Z,8Z,11Z,14Z,17Z)-eicosapentaenoic acid + 1-acylglycerol (16:1(9Z))  (cytoplasm)
   Genes: (300209) or (300343) or (309283) or (304803) or (308578) or (305547) or (302917)
   Note: Based on homology. 309283 or 304803 are SDP-1 like enzymes that work on TAG and DAG but not MAG according to DOI 10.1105/tpc.105.040543. 308579 and 305547 may be sn-1 specific DAG lipases. 302917 has homology to Thaps3_264297 and is well characterized in DOI 10.1073/pnas.1309299110. It is down regulated during stress induced lipid accumulation. Has lipase, phospholipase and LPAAT activity.

67. Triacylglycerol acylhydrolase (16:1(9Z)/20:5(5Z,8Z,11Z,14Z,17Z)/20:4(5Z,8Z,11Z,14Z)) (TAGAH_HDE_EPA_ARA_c), EC 3.1.1.3
   H2O + Triacylglycerol (16:1(9Z)/20:5(5Z,8Z,11Z,14Z,17Z)/20:4(5Z,8Z,11Z,14Z)) → H+ + 1,2-Diacyl-sn-glycerol(16:1(9Z)/20:5(5Z,8Z,11Z,14Z,17Z)) + (5Z,8Z,11Z,14Z)-eicosatetraenoic acid  (cytoplasm)
   Genes: (300209) or (300343) or (309283) or (304803) or (303351) or (303272) or (302917)
   Note: Based on homology. 309283 or 304803 are SDP-1 like enzymes that work on TAG and DAG but not MAG according to DOI 10.1105/tpc.105.040543. 308579 and 305547 may be sn-1 specific DAG lipases. 302917 has homology to Thaps3_264297 and is well characterized in DOI 10.1073/pnas.1309299110. It is down regulated during stress induced lipid accumulation. Has lipase, phospholipase and LPAAT activity.

68. Triacylglycerol acylhydrolase (16:1(9Z)/20:5(5Z,8Z,11Z,14Z,17Z)/22:6(4Z,7Z,10Z,13Z,16Z,19Z)) (TAGAH_HDE_EPA_DHA_c), EC 3.1.1.3
   H2O + Triacylglycerol (16:1(9Z)/20:5(5Z,8Z,11Z,14Z,17Z)/22:6(4Z,7Z,10Z,13Z,16Z,19Z)) → H+ + (4Z,7Z,10Z,13Z,16Z,19Z)-docosahexaenoate + 1,2-Diacyl-sn-glycerol(16:1(9Z)/20:5(5Z,8Z,11Z,14Z,17Z))  (cytoplasm)
   Genes: (300209) or (300343) or (309283) or (304803) or (303351) or (303272) or (302917)
   Note: Based on homology. 309283 or 304803 are SDP-1 like enzymes that work on TAG and DAG but not MAG according to DOI 10.1105/tpc.105.040543. 308579 and 305547 may be sn-1 specific DAG lipases. 302917 has homology to Thaps3_264297 and is well characterized in DOI 10.1073/pnas.1309299110. It is down regulated during stress induced lipid accumulation. Has lipase, phospholipase and LPAAT activity.

69. Triacylglycerol acylhydrolase (16:1(9Z)/20:5(5Z,8Z,11Z,14Z,17Z)/18:2(9Z,12Z)) (TAGAH_HDE_EPA_LNA_c), EC 3.1.1.3
   H2O + Triacylglycerol (16:1(9Z)/20:5(5Z,8Z,11Z,14Z,17Z)/18:2(9Z,12Z)) → H+ + (9Z,12Z)-octadecadienoate + 1,2-Diacyl-sn-glycerol(16:1(9Z)/20:5(5Z,8Z,11Z,14Z,17Z))  (cytoplasm)
   Genes: (300209) or (300343) or (309283) or (304803) or (303351) or (303272) or (302917)
   Note: Based on homology. 309283 or 304803 are SDP-1 like enzymes that work on TAG and DAG but not MAG according to DOI 10.1105/tpc.105.040543. 308579 and 305547 may be sn-1 specific DAG lipases. 302917 has homology to Thaps3_264297 and is well characterized in DOI 10.1073/pnas.1309299110. It is down regulated during stress induced lipid accumulation. Has lipase, phospholipase and LPAAT activity.

70. Triacylglycerol acylhydrolase (16:1(9Z)/20:5(5Z,8Z,11Z,14Z,17Z)/18:1(9Z)) (TAGAH_HDE_EPA_OLE_c), EC 3.1.1.3
   H2O + Triacylglycerol (16:1(9Z)/20:5(5Z,8Z,11Z,14Z,17Z)/18:1(9Z)) → H+ + (9Z)-octadecenoic acid (C18:1) + 1,2-Diacyl-sn-glycerol(16:1(9Z)/20:5(5Z,8Z,11Z,14Z,17Z))  (cytoplasm)
   Genes: (300209) or (300343) or (309283) or (304803) or (303351) or (303272) or (302917)
   Note: Based on homology. 309283 or 304803 are SDP-1 like enzymes that work on TAG and DAG but not MAG according to DOI 10.1105/tpc.105.040543. 308579 and 305547 may be sn-1 specific DAG lipases. 302917 has homology to Thaps3_264297 and is well characterized in DOI 10.1073/pnas.1309299110. It is down regulated during stress induced lipid accumulation. Has lipase, phospholipase and LPAAT activity.

71. Triacylglycerol acylhydrolase (14:0/20:5(5Z,8Z,11Z,14Z,17Z)/16:1(9Z)) (TAGAH_MYRS_EPA_HDE_c), EC 3.1.1.3
   H2O + Triacylglycerol (14:0/20:5(5Z,8Z,11Z,14Z,17Z)/16:1(9Z)) → H+ + (9Z)-hexadecenoate + 1,2-Diacyl-sn-glycerol(14:0/20:5(5Z,8Z,11Z,14Z,17Z))  (cytoplasm)
   Genes: (300209) or (300343) or (309283) or (304803) or (303351) or (303272) or (302917)
   Note: Based on homology. 309283 or 304803 are SDP-1 like enzymes that work on TAG and DAG but not MAG according to DOI 10.1105/tpc.105.040543. 308579 and 305547 may be sn-1 specific DAG lipases. 302917 has homology to Thaps3_264297 and is well characterized in DOI 10.1073/pnas.1309299110. It is down regulated during stress induced lipid accumulation. Has lipase, phospholipase and LPAAT activity.

72. Triacylglycerol acylhydrolase (16:0/20:5(5Z,8Z,11Z,14Z,17Z)/16:0) (TAGAH_PALM_EPA_PALM_c), EC 3.1.1.3
   H2O + Triacylglycerol (16:0/20:5(5Z,8Z,11Z,14Z,17Z)/16:0) → H+ + Hexadecanoate (C16:0) + 1,2-Diacyl-sn-glycerol(16:0/20:5(5Z,8Z,11Z,14Z,17Z))  (cytoplasm)
   Genes: (300209) or (300343) or (309283) or (304803) or (303351) or (303272) or (302917)
   Note: Based on homology. 309283 or 304803 are SDP-1 like enzymes that work on TAG and DAG but not MAG according to DOI 10.1105/tpc.105.040543. 308579 and 305547 may be sn-1 specific DAG lipases. 302917 has homology to Thaps3_264297 and is well characterized in DOI 10.1073/pnas.1309299110. It is down regulated during stress induced lipid accumulation. Has lipase, phospholipase and LPAAT activity.

73. Triacylglycerol acylhydrolase (16:0/16:1(9Z)/16:1(9Z)) (TAGAH_PALM_HDE_HDE_c), EC 3.1.1.3
   H2O + Triacylglycerol (16:0/16:1(9Z)/16:1(9Z)) → H+ + (9Z)-hexadecenoate + 1,2-Diacyl-sn-glycerol(16:0/16:1(9Z))  (cytoplasm)
   Genes: (300209) or (300343) or (309283) or (304803) or (303351) or (303272) or (302917)
   Note: Based on homology. 309283 or 304803 are SDP-1 like enzymes that work on TAG and DAG but not MAG according to DOI 10.1105/tpc.105.040543. 308579 and 305547 may be sn-1 specific DAG lipases. 302917 has homology to Thaps3_264297 and is well characterized in DOI 10.1073/pnas.1309299110. It is down regulated during stress induced lipid accumulation. Has lipase, phospholipase and LPAAT activity.

74. Triacylglycerol acylhydrolase (20:5(5Z,8Z,11Z,14Z,17Z)/20:5(5Z,8Z,11Z,14Z,17Z)/18:2(9Z,12Z)) (TAGAH_EPA_EPA_LNA_c), EC 3.1.1.3
   H2O + Triacylglycerol (20:5(5Z,8Z,11Z,14Z,17Z)/20:5(5Z,8Z,11Z,14Z,17Z)/18:2(9Z,12Z)) → H+ + (9Z,12Z)-octadecadienoate + 1,2-Diacyl-sn-glycerol(20:5(5Z,8Z,11Z,14Z,17Z)/20:5(5Z,8Z,11Z,14Z,17Z))  (cytoplasm)
   Genes: (300209) or (300343) or (309283) or (304803) or (303351) or (303272) or (302917)
   Note: Based on homology. 309283 or 304803 are SDP-1 like enzymes that work on TAG and DAG but not MAG according to DOI 10.1105/tpc.105.040543. 308579 and 305547 may be sn-1 specific DAG lipases. 302917 has homology to Thaps3_264297 and is well characterized in DOI 10.1073/pnas.1309299110. It is down regulated during stress induced lipid accumulation. Has lipase, phospholipase and LPAAT activity.

75. Diacylglycerol acylhydrolase (20:5(5Z,8Z,11Z,14Z,17Z)/20:5(5Z,8Z,11Z,14Z,17Z)) (DAGAH_EPA_EPA_c), EC 3.1.1.3
   H2O + 1,2-Diacyl-sn-glycerol(20:5(5Z,8Z,11Z,14Z,17Z)/20:5(5Z,8Z,11Z,14Z,17Z)) → H+ + (5Z,8Z,11Z,14Z,17Z)-eicosapentaenoic acid + 1-acylglycerol (20:5(5Z,8Z,11Z,14Z,17Z))  (cytoplasm)
   Genes: (300209) or (300343) or (309283) or (304803) or (308578) or (305547) or (302917)
   Note: Based on homology. 309283 or 304803 are SDP-1 like enzymes that work on TAG and DAG but not MAG according to DOI 10.1105/tpc.105.040543. 308579 and 305547 may be sn-1 specific DAG lipases. 302917 has homology to Thaps3_264297 and is well characterized in DOI 10.1073/pnas.1309299110. It is down regulated during stress induced lipid accumulation. Has lipase, phospholipase and LPAAT activity.

76. 1-acylglycerol acylhydrolase (20:5(5Z,8Z,11Z,14Z,17Z)) (MAGAH2055Z8Z11Z14Z17Z_c), EC 3.1.1.23
   H2O + 1-acylglycerol (20:5(5Z,8Z,11Z,14Z,17Z)) → H+ + Glycerol + (5Z,8Z,11Z,14Z,17Z)-eicosapentaenoic acid  (cytoplasm)
   Genes: (300209) or (300343) or (302037) or (302917) or (309400) or (303719)
   Note: Based on homology. 302037 based on homology is a sn-1 specific lipase. 302917 has homology to Thaps3_264297 and is well characterized in DOI 10.1073/pnas.1309299110. It is down regulated during stress induced lipid accumulation. Has lipase, phospholipase and LPAAT activity.

77. Triacylglycerol acylhydrolase (20:5(5Z,8Z,11Z,14Z,17Z)/20:5(5Z,8Z,11Z,14Z,17Z)/18:3(6Z,9Z,12Z)) (TAGAH_EPA_EPA_GLNA_c), EC 3.1.1.3
   H2O + Triacylglycerol (20:5(5Z,8Z,11Z,14Z,17Z)/20:5(5Z,8Z,11Z,14Z,17Z)/18:3(6Z,9Z,12Z)) → H+ + (6Z,9Z,12Z)-octadecatrienoic acid + 1,2-Diacyl-sn-glycerol(20:5(5Z,8Z,11Z,14Z,17Z)/20:5(5Z,8Z,11Z,14Z,17Z))  (cytoplasm)
   Genes: (300209) or (300343) or (309283) or (304803) or (303351) or (303272) or (302917)
   Note: Based on homology. 309283 or 304803 are SDP-1 like enzymes that work on TAG and DAG but not MAG according to DOI 10.1105/tpc.105.040543. 308579 and 305547 may be sn-1 specific DAG lipases. 302917 has homology to Thaps3_264297 and is well characterized in DOI 10.1073/pnas.1309299110. It is down regulated during stress induced lipid accumulation. Has lipase, phospholipase and LPAAT activity.

78. Triacylglycerol acylhydrolase (20:5(5Z,8Z,11Z,14Z,17Z)/20:5(5Z,8Z,11Z,14Z,17Z)/22:6(4Z,7Z,10Z,13Z,16Z,19Z)) (TAGAH_EPA_EPA_DHA_c), EC 3.1.1.3
   H2O + Triacylglycerol (20:5(5Z,8Z,11Z,14Z,17Z)/20:5(5Z,8Z,11Z,14Z,17Z)/22:6(4Z,7Z,10Z,13Z,16Z,19Z)) → H+ + (4Z,7Z,10Z,13Z,16Z,19Z)-docosahexaenoate + 1,2-Diacyl-sn-glycerol(20:5(5Z,8Z,11Z,14Z,17Z)/20:5(5Z,8Z,11Z,14Z,17Z))  (cytoplasm)
   Genes: (300209) or (300343) or (309283) or (304803) or (303351) or (303272) or (302917)
   Note: Based on homology. 309283 or 304803 are SDP-1 like enzymes that work on TAG and DAG but not MAG according to DOI 10.1105/tpc.105.040543. 308579 and 305547 may be sn-1 specific DAG lipases. 302917 has homology to Thaps3_264297 and is well characterized in DOI 10.1073/pnas.1309299110. It is down regulated during stress induced lipid accumulation. Has lipase, phospholipase and LPAAT activity.

79. Triacylglycerol acylhydrolase (14:0/20:5(5Z,8Z,11Z,14Z,17Z)/20:5(5Z,8Z,11Z,14Z,17Z)) (TAGAH_MYRS_EPA_EPA_c), EC 3.1.1.3
   H2O + Triacylglycerol (14:0/20:5(5Z,8Z,11Z,14Z,17Z)/20:5(5Z,8Z,11Z,14Z,17Z)) → H+ + (5Z,8Z,11Z,14Z,17Z)-eicosapentaenoic acid + 1,2-Diacyl-sn-glycerol(14:0/20:5(5Z,8Z,11Z,14Z,17Z))  (cytoplasm)
   Genes: (300209) or (300343) or (309283) or (304803) or (303351) or (303272) or (302917)
   Note: Based on homology. 309283 or 304803 are SDP-1 like enzymes that work on TAG and DAG but not MAG according to DOI 10.1105/tpc.105.040543. 308579 and 305547 may be sn-1 specific DAG lipases. 302917 has homology to Thaps3_264297 and is well characterized in DOI 10.1073/pnas.1309299110. It is down regulated during stress induced lipid accumulation. Has lipase, phospholipase and LPAAT activity.

80. Triacylglycerol acylhydrolase (18:1(9Z)/20:5(5Z,8Z,11Z,14Z,17Z)/20:5(5Z,8Z,11Z,14Z,17Z)) (TAGAH_OLE_EPA_EPA_c), EC 3.1.1.3
   H2O + Triacylglycerol (18:1(9Z)/20:5(5Z,8Z,11Z,14Z,17Z)/20:5(5Z,8Z,11Z,14Z,17Z)) → H+ + (5Z,8Z,11Z,14Z,17Z)-eicosapentaenoic acid + 1,2-Diacyl-sn-glycerol(18:1(9Z)/20:5(5Z,8Z,11Z,14Z,17Z))  (cytoplasm)
   Genes: (300209) or (300343) or (309283) or (304803) or (303351) or (303272) or (302917)
   Note: Based on homology. 309283 or 304803 are SDP-1 like enzymes that work on TAG and DAG but not MAG according to DOI 10.1105/tpc.105.040543. 308579 and 305547 may be sn-1 specific DAG lipases. 302917 has homology to Thaps3_264297 and is well characterized in DOI 10.1073/pnas.1309299110. It is down regulated during stress induced lipid accumulation. Has lipase, phospholipase and LPAAT activity.

81. Triacylglycerol acylhydrolase (16:1(9Z)/20:5(5Z,8Z,11Z,14Z,17Z)/16:0) (TAGAH_HDE_EPA_PALM_c), EC 3.1.1.3
   H2O + Triacylglycerol (16:1(9Z)/20:5(5Z,8Z,11Z,14Z,17Z)/16:0) → H+ + Hexadecanoate (C16:0) + 1,2-Diacyl-sn-glycerol(16:1(9Z)/20:5(5Z,8Z,11Z,14Z,17Z))  (cytoplasm)
   Genes: (300209) or (300343) or (309283) or (304803) or (303351) or (303272) or (302917)
   Note: Based on homology. 309283 or 304803 are SDP-1 like enzymes that work on TAG and DAG but not MAG according to DOI 10.1105/tpc.105.040543. 308579 and 305547 may be sn-1 specific DAG lipases. 302917 has homology to Thaps3_264297 and is well characterized in DOI 10.1073/pnas.1309299110. It is down regulated during stress induced lipid accumulation. Has lipase, phospholipase and LPAAT activity.

82. Triacylglycerol acylhydrolase (20:5(5Z,8Z,11Z,14Z,17Z)/20:5(5Z,8Z,11Z,14Z,17Z)/16:0) (TAGAH_EPA_EPA_PALM_c), EC 3.1.1.3
   H2O + Triacylglycerol (20:5(5Z,8Z,11Z,14Z,17Z)/20:5(5Z,8Z,11Z,14Z,17Z)/16:0) → H+ + Hexadecanoate (C16:0) + 1,2-Diacyl-sn-glycerol(20:5(5Z,8Z,11Z,14Z,17Z)/20:5(5Z,8Z,11Z,14Z,17Z))  (cytoplasm)
   Genes: (300209) or (300343) or (309283) or (304803) or (303351) or (303272) or (302917)
   Note: Based on homology. 309283 or 304803 are SDP-1 like enzymes that work on TAG and DAG but not MAG according to DOI 10.1105/tpc.105.040543. 308579 and 305547 may be sn-1 specific DAG lipases. 302917 has homology to Thaps3_264297 and is well characterized in DOI 10.1073/pnas.1309299110. It is down regulated during stress induced lipid accumulation. Has lipase, phospholipase and LPAAT activity.

83. Triacylglycerol acylhydrolase (16:0/20:5(5Z,8Z,11Z,14Z,17Z)/20:5(5Z,8Z,11Z,14Z,17Z)) (TAGAH_PALM_EPA_EPA_c), EC 3.1.1.3
   H2O + Triacylglycerol (16:0/20:5(5Z,8Z,11Z,14Z,17Z)/20:5(5Z,8Z,11Z,14Z,17Z)) → H+ + (5Z,8Z,11Z,14Z,17Z)-eicosapentaenoic acid + 1,2-Diacyl-sn-glycerol(16:0/20:5(5Z,8Z,11Z,14Z,17Z))  (cytoplasm)
   Genes: (300209) or (300343) or (309283) or (304803) or (303351) or (303272) or (302917)
   Note: Based on homology. 309283 or 304803 are SDP-1 like enzymes that work on TAG and DAG but not MAG according to DOI 10.1105/tpc.105.040543. 308579 and 305547 may be sn-1 specific DAG lipases. 302917 has homology to Thaps3_264297 and is well characterized in DOI 10.1073/pnas.1309299110. It is down regulated during stress induced lipid accumulation. Has lipase, phospholipase and LPAAT activity.

84. Triacylglycerol acylhydrolase (16:1(9Z)/20:5(5Z,8Z,11Z,14Z,17Z)/16:1(9Z)) (TAGAH_HDE_EPA_HDE_c), EC 3.1.1.3
   H2O + Triacylglycerol (16:1(9Z)/20:5(5Z,8Z,11Z,14Z,17Z)/16:1(9Z)) → H+ + (9Z)-hexadecenoate + 1,2-Diacyl-sn-glycerol(16:1(9Z)/20:5(5Z,8Z,11Z,14Z,17Z))  (cytoplasm)
   Genes: (300209) or (300343) or (309283) or (304803) or (303351) or (303272) or (302917)
   Note: Based on homology. 309283 or 304803 are SDP-1 like enzymes that work on TAG and DAG but not MAG according to DOI 10.1105/tpc.105.040543. 308579 and 305547 may be sn-1 specific DAG lipases. 302917 has homology to Thaps3_264297 and is well characterized in DOI 10.1073/pnas.1309299110. It is down regulated during stress induced lipid accumulation. Has lipase, phospholipase and LPAAT activity.

85. Triacylglycerol acylhydrolase (16:1(9Z)/16:1(9Z)/16:1(9Z)) (TAGAH_HDE_HDE_HDE_c), EC 3.1.1.3
   H2O + Triacylglycerol (16:1(9Z)/16:1(9Z)/16:1(9Z)) → H+ + (9Z)-hexadecenoate + 1,2-Diacyl-sn-glycerol(16:1(9Z)/16:1(9Z))  (cytoplasm)
   Genes: (300209) or (300343) or (309283) or (304803) or (303351) or (303272) or (302917)
   Note: Based on homology. 309283 or 304803 are SDP-1 like enzymes that work on TAG and DAG but not MAG according to DOI 10.1105/tpc.105.040543. 308579 and 305547 may be sn-1 specific DAG lipases. 302917 has homology to Thaps3_264297 and is well characterized in DOI 10.1073/pnas.1309299110. It is down regulated during stress induced lipid accumulation. Has lipase, phospholipase and LPAAT activity.

86. Triacylglycerol acylhydrolase (16:1(9Z)/20:5(5Z,8Z,11Z,14Z,17Z)/20:5(5Z,8Z,11Z,14Z,17Z)) (TAGAH_HDE_EPA_EPA_c), EC 3.1.1.3
   H2O + Triacylglycerol (16:1(9Z)/20:5(5Z,8Z,11Z,14Z,17Z)/20:5(5Z,8Z,11Z,14Z,17Z)) → H+ + (5Z,8Z,11Z,14Z,17Z)-eicosapentaenoic acid + 1,2-Diacyl-sn-glycerol(16:1(9Z)/20:5(5Z,8Z,11Z,14Z,17Z))  (cytoplasm)
   Genes: (300209) or (300343) or (309283) or (304803) or (303351) or (303272) or (302917)
   Note: Based on homology. 309283 or 304803 are SDP-1 like enzymes that work on TAG and DAG but not MAG according to DOI 10.1105/tpc.105.040543. 308579 and 305547 may be sn-1 specific DAG lipases. 302917 has homology to Thaps3_264297 and is well characterized in DOI 10.1073/pnas.1309299110. It is down regulated during stress induced lipid accumulation. Has lipase, phospholipase and LPAAT activity.

87. Triacylglycerol acylhydrolase (20:5(5Z,8Z,11Z,14Z,17Z)/20:5(5Z,8Z,11Z,14Z,17Z)/20:4(5Z,8Z,11Z,14Z)) (TAGAH_EPA_EPA_ARA_c), EC 3.1.1.3
   H2O + Triacylglycerol (20:5(5Z,8Z,11Z,14Z,17Z)/20:5(5Z,8Z,11Z,14Z,17Z)/20:4(5Z,8Z,11Z,14Z)) → H+ + 1,2-Diacyl-sn-glycerol(20:5(5Z,8Z,11Z,14Z,17Z)/20:5(5Z,8Z,11Z,14Z,17Z)) + (5Z,8Z,11Z,14Z)-eicosatetraenoic acid  (cytoplasm)
   Genes: (300209) or (300343) or (309283) or (304803) or (303351) or (303272) or (302917)
   Note: Based on homology. 309283 or 304803 are SDP-1 like enzymes that work on TAG and DAG but not MAG according to DOI 10.1105/tpc.105.040543. 308579 and 305547 may be sn-1 specific DAG lipases. 302917 has homology to Thaps3_264297 and is well characterized in DOI 10.1073/pnas.1309299110. It is down regulated during stress induced lipid accumulation. Has lipase, phospholipase and LPAAT activity.